A KEGG organism pathway
Organism: Bordetella genomosp. 13 (Prokaryotes > Bacteria > Betaproteobacteria > Bordetella)
Derived from the reference map by orthology, which does not show that the pathway is active here.
Only part of this genome's gene assignments is listed here.

Reaction sequence 1 (genes listed for only part of it)
1) Catechol => cis,cis-Muconate. Reaction R00817.
2) cis,cis-Muconate <=> (S)-5-Oxo-2,5-dihydrofuran-2-acetate (R06989, EC 5.5.1.1). Catalysed by muconate cycloisomerase: CAL15_16890.
3) (S)-5-Oxo-2,5-dihydrofuran-2-acetate => 2-Oxo-2,3-dihydrofuran-5-acetate. Reaction R06990.
4) 2-Oxo-2,3-dihydrofuran-5-acetate => 3-Oxoadipate. 2-Oxo-2,3-dihydrofuran-5-acetate + H2O <=> 3-Oxoadipate (R02991, EC 3.1.1.24). Catalysed by 3-oxoadipate enol-lactonase: CAL15_20640.

Further reactions
2-Hydroxymuconate <=> gamma-Oxalocrotonate (R03966, EC 5.3.2.6). Catalysed by 4-oxalocrotonate tautomerase: CAL15_00610.
2-Hydroxy-5-methyl-cis,cis-muconate <=> 2-Oxo-5-methyl-cis-muconate (R05389, EC 5.3.2.6). Catalysed by 4-oxalocrotonate tautomerase: CAL15_00610.
Benzylsuccinate => Benzylsuccinyl-CoA. Benzylsuccinate + Succinyl-CoA <=> Benzylsuccinyl-CoA + Succinate (R05588, EC 2.8.3.15). Catalysed by benzylsuccinate CoA-transferase BbsE subunit: CAL15_20530; benzylsuccinate CoA-transferase BbsF subunit: CAL15_20535.
Benzylsuccinyl-CoA => E-Phenylitaconyl-CoA. Benzylsuccinyl-CoA + 2 Electron-transferring flavoprotein <=> E-Phenylitaconyl-CoA + 2 Reduced electron-transferring flavoprotein (R05584, EC 1.3.8.3). Catalysed by (R)-benzylsuccinyl-CoA dehydrogenase: CAL15_20545.
3-Methyl-cis,cis-hexadienedioate <=> 3-Methylmuconolactone (R09229, EC 5.5.1.1). Catalysed by muconate cycloisomerase: CAL15_16890.
3-Carboxy-cis,cis-muconate => 2-Carboxy-2,5-dihydro-5-oxofuran-2-acetate. 2-Carboxy-2,5-dihydro-5-oxofuran-2-acetate <=> 3-Carboxy-cis,cis-muconate (R03307, EC 5.5.1.2). Catalysed by 3-carboxy-cis,cis-muconate cycloisomerase: CAL15_07355.
2-Carboxy-2,5-dihydro-5-oxofuran-2-acetate => 2-Oxo-2,3-dihydrofuran-5-acetate. 2-Carboxy-2,5-dihydro-5-oxofuran-2-acetate <=> 2-Oxo-2,3-dihydrofuran-5-acetate + CO2 (R03470, EC 4.1.1.44). Catalysed by 4-carboxymuconolactone decarboxylase: CAL15_00455, CAL15_01205, CAL15_12595, CAL15_12670, CAL15_14530, CAL15_23235.
epsilon-Caprolactone => 6-Hydroxyhexanoic acid. epsilon-Caprolactone + H2O <=> 6-Hydroxyhexanoic acid (R03751, EC 3.1.1.17). Catalysed by gluconolactonase: CAL15_12585, CAL15_14745.
1-Hydroxymethylnaphthalene => 1-Naphthaldehyde. 1-Hydroxymethylnaphthalene + NAD+ <=> 1-Naphthaldehyde + NADH + H+ (R06917, EC 1.1.1.1). Catalysed by S-(hydroxymethyl)glutathione dehydrogenase / alcohol dehydrogenase: CAL15_01005.
(2-Naphthyl)methanol => 2-Naphthaldehyde. (2-Naphthyl)methanol + NAD+ <=> 2-Naphthaldehyde + NADH + H+ (R06927, EC 1.1.1.1). Catalysed by S-(hydroxymethyl)glutathione dehydrogenase / alcohol dehydrogenase: CAL15_01005.

This pathway is Degradation of aromatic compounds - Bordetella genomosp. 13.
KEGG pathway bgm01220
Class: Pathway map

Microorganisms are known to be capable of degrading diverse chemical substances including man-made chemicals in the environment that are mostly aromatic compounds. This diagram illustrates combination patterns of reaction modules for biodegradation of aromatic compounds, consisting of three main types of ring dihydroxylation modules, followed by meta- or ortho-cleavage modules, together with an optional preprocessing module for converting methyl group to carboxyl group on the aromatic ring.
